Pseudomonas putida KT2440 (brsynth/rptools): metacyc:pyrimidine deoxyribonucleotides biosynthesis from CTP
Organism: Pseudomonas putida KT2440
4 reactions and 4 genes.

reaction | equation | compartment | EC | gene rule | PMID
R16AA0DCC | dCTP + ADP <=> ATP + dCDP | cytoplasm | 2.7.4.6 | NDK_PSEPK | -
R1CA49BF6 | dTDP + ADP <=> dTMP + ATP | cytoplasm | 2.7.4.12, 2.7.4.13, 2.7.4.9 | Q88HJ3_PSEPK | -
R47B0699A | dTDP + ATP <=> dTTP + ADP | cytoplasm | 2.7.4.6 | NDK_PSEPK | -
R7F408F74 | H(+) + CDP + thioredoxin => thioredoxin disulfide + H2O + dCDP | cytoplasm | 1.17.4.1 | Q88NM8_PSEPK and Q88NN0_PSEPK | -